# Microbial metabolism in diverse environments - Cupriavidus necator NH9 (part 2 of 4)
KEGG pathway cuh01120
Organism: Cupriavidus necator NH9 (Prokaryotes > Bacteria > Betaproteobacteria > Cupriavidus)
Projected from a reference pathway through KEGG orthologs, so not all of it need apply to this organism.

Benzoate degradation, cyclohexanecarboxylic acid =>pimeloyl-CoA (module M00540, partly present):
3. Cyclohex-1-ene-1-carbonyl-CoA <=> 2-Hydroxycyclohexane-1-carbonyl-CoA. Reaction R05600. No gene is listed for this step.
4. 2-Hydroxycyclohexane-1-carbonyl-CoA <=> 2-Oxocyclohexane-1-carbonyl-CoA. 2-Hydroxycyclohexane-1-carbonyl-CoA + NAD+ <=> 2-Oxocyclohexane-1-carbonyl-CoA + NADH + H+ (R05582, EC 1.1.1.-). Catalysed by 2-hydroxycyclohexanecarboxyl-CoA dehydrogenase: BJN34_28410, BJN34_30055.
5. 2-Oxocyclohexane-1-carbonyl-CoA <=> Pimeloyl-CoA. 2-Oxocyclohexane-1-carbonyl-CoA + H2O <=> Pimeloyl-CoA (R05592, EC 3.1.2.-). Catalysed by 2-ketocyclohexanecarboxyl-CoA hydrolase: BJN34_30050.

Assimilatory sulfate reduction, sulfate => H2S (module M00176, partly present):
1. Sulfate <=> Adenylyl sulfate. ATP + Sulfate <=> Diphosphate + Adenylyl sulfate (R00529, EC 2.7.7.4). Catalysed by sulfate adenylyltransferase subunit 1: BJN34_16010; sulfate adenylyltransferase subunit 2: BJN34_16015.
2. Adenylyl sulfate <=> 3'-Phosphoadenylyl sulfate. Reaction R00509. No gene is listed for this step.
3. 3'-Phosphoadenylyl sulfate <=> Sulfite. Thioredoxin + 3'-Phosphoadenylyl sulfate <=> Thioredoxin disulfide + Sulfite + Adenosine 3',5'-bisphosphate (R02021, EC 1.8.4.8). Catalysed by phosphoadenosine phosphosulfate reductase: BJN34_16020.
4. Sulfite <=> Hydrogen sulfide. Hydrogen sulfide + 3 NADP+ + 3 H2O <=> Sulfite + 3 NADPH + 3 H+ (R00858, EC 1.8.1.2). Catalysed by sulfite reductase (NADPH) flavoprotein alpha-component: BJN34_34760; sulfite reductase (NADPH) hemoprotein beta-component: BJN34_08350, BJN34_16030.

Toluene degradation, toluene => benzoate (module M00538, partly present):
1. Toluene <=> Benzyl alcohol. Benzyl alcohol + 2 Oxidized ferredoxin + H2O <=> Toluene + Oxygen + 2 Reduced ferredoxin + 2 H+ (R02550, EC 1.14.15.26, 1.14.13.-). Catalysed by toluene monooxygenase system ferredoxin subunit: BJN34_22335; toluene monooxygenase electron transfer component: BJN34_09360, BJN34_22330.
2. Benzyl alcohol <=> Benzaldehyde. Benzyl alcohol + NAD+ <=> Benzaldehyde + NADH + H+ (R01763, EC 1.1.1.90). Catalysed by aryl-alcohol dehydrogenase: BJN34_31480.
3. Benzaldehyde <=> Benzoate. Benzaldehyde + NAD+ + H2O <=> Benzoate + NADH + H+ (R01419, EC 1.2.1.28). Catalysed by benzaldehyde dehydrogenase (NAD): BJN34_05890.

Galacturonate degradation, bacteria, galacturonate => pyruvate + glyceraldehyde-3P (module M00631, partly present):
1. D-Galacturonate <=> D-Tagaturonate. Reaction R01983. No gene is listed for this step.
2. D-Tagaturonate <=> D-Altronate. Reaction R02555. No gene is listed for this step.
3. D-Altronate <=> 2-Dehydro-3-deoxy-D-gluconate. D-Altronate <=> 2-Dehydro-3-deoxy-D-gluconate + H2O (R01540, EC 4.2.1.7). Catalysed by altronate dehydratase small subunit: BJN34_23070; altronate dehydratase large subunit: BJN34_23065.
4. 2-Dehydro-3-deoxy-D-gluconate <=> 2-Dehydro-3-deoxy-6-phospho-D-gluconate. ATP + 2-Dehydro-3-deoxy-D-gluconate <=> ADP + 2-Dehydro-3-deoxy-6-phospho-D-gluconate (R01541, EC 2.7.1.45). Catalysed by 2-dehydro-3-deoxygluconokinase: BJN34_27705.
5. 2-Dehydro-3-deoxy-6-phospho-D-gluconate <=> Pyruvate + D-Glyceraldehyde 3-phosphate. Reaction R05605 (BJN34_27710), as in step 4 of module M00008.

Dimethylsulfoniopropionate (DMSP) degradation, demethylation pathway, DMSP => methanethiol (module M00990, partly present):
1. S,S-Dimethyl-beta-propiothetin <=> 3-(Methylthio)propanoate. Reaction R10333. No gene is listed for this step.
2. 3-(Methylthio)propanoate <=> 3-(Methylthio)propanoyl-CoA. ATP + 3-(Methylthio)propanoate + CoA <=> AMP + Diphosphate + 3-(Methylthio)propanoyl-CoA (R10820, EC 6.2.1.44). Catalysed by 3-(methylthio)propionyl---CoA ligase: BJN34_07670, BJN34_08455, BJN34_22255, BJN34_27405, BJN34_36025, BJN34_36175.
3. 3-(Methylthio)propanoyl-CoA <=> 3-(Methylthio)acryloyl-CoA. 3-(Methylthio)propanoyl-CoA + Acceptor <=> 3-(Methylthio)acryloyl-CoA + Reduced acceptor (R11130, EC 1.3.99.41). Catalysed by 3-(methylsulfanyl)propanoyl-CoA dehydrogenase: BJN34_02825, BJN34_04605.
4. 3-(Methylthio)acryloyl-CoA <=> Methanethiol + Acetaldehyde. Reaction R10936. No gene is listed for this step.

Further reactions:
* Acetyl-CoA <=> Malonyl-CoA. ATP + Acetyl-CoA + HCO3- <=> ADP + Orthophosphate + Malonyl-CoA (R00742, EC 6.4.1.2). Catalysed by acetyl-CoA carboxylase, biotin carboxylase subunit: BJN34_16910; acetyl-CoA carboxylase carboxyl transferase subunit alpha: BJN34_06415; acetyl-CoA carboxylase carboxyl transferase subunit beta: BJN34_13990; acetyl-CoA carboxylase biotin carboxyl carrier protein: BJN34_16905; acetyl-CoA/propionyl-CoA/long-chain acyl-CoA carboxylase, biotin carboxylase, biotin carboxyl carrier protein: BJN34_08545.
* 3-Hydroxypropionyl-CoA <=> Propenoyl-CoA. 3-Hydroxypropionyl-CoA <=> Propenoyl-CoA + H2O (R03045, EC 4.2.1.17). Catalysed by enoyl-CoA hydratase: BJN34_17710, BJN34_31105.
* Propenoyl-CoA <=> Propanoyl-CoA. Propanoyl-CoA + NADP+ <=> Propenoyl-CoA + NADPH + H+ (R00919, EC 1.3.1.-). Catalysed by acrylyl-CoA reductase (NADPH): BJN34_17825.
* Propanoyl-CoA <=> (S)-Methylmalonyl-CoA. ATP + Propanoyl-CoA + HCO3- <=> ADP + Orthophosphate + (S)-Methylmalonyl-CoA (R01859, EC 6.4.1.3). Catalysed by acetyl-CoA/propionyl-CoA/long-chain acyl-CoA carboxylase, biotin carboxylase, biotin carboxyl carrier protein: BJN34_08545.
* (R)-Methylmalonyl-CoA <=> Succinyl-CoA (R00833, EC 5.4.99.2). Catalysed by methylmalonyl-CoA mutase: BJN34_28695; methylmalonyl-CoA mutase, N-terminal domain: BJN34_31705; methylmalonyl-CoA mutase, C-terminal domain: BJN34_31700.
* 3-Methylfumaryl-CoA <=> (3S)-Citramalyl-CoA. 3-Methylfumaryl-CoA + H2O <=> (3S)-Citramalyl-CoA (R09282, EC 4.2.1.153). Catalysed by 3-methylfumaryl-CoA hydratase: BJN34_24690.
* Crotonoyl-CoA <=> (S)-3-Hydroxybutanoyl-CoA. (S)-3-Hydroxybutanoyl-CoA <=> Crotonoyl-CoA + H2O (R03026, EC 4.2.1.17). Catalysed by enoyl-CoA hydratase: BJN34_17710, BJN34_31105.
* (S)-3-Hydroxybutanoyl-CoA <=> Acetoacetyl-CoA. (S)-3-Hydroxybutanoyl-CoA + NAD+ <=> Acetoacetyl-CoA + NADH + H+ (R01975, EC 1.1.1.35). Catalysed by 3-hydroxyacyl-CoA dehydrogenase: BJN34_02830, BJN34_07705, BJN34_35610.
* Acetoacetyl-CoA <=> Acetyl-CoA. 2 Acetyl-CoA <=> CoA + Acetoacetyl-CoA (R00238, EC 2.3.1.16, 2.3.1.9). Catalysed by acetyl-CoA C-acetyltransferase: BJN34_00765, BJN34_06590, BJN34_07305, BJN34_07335, BJN34_07715, BJN34_09035, BJN34_12385, BJN34_12415, BJN34_12585, BJN34_12660, BJN34_23005, BJN34_25000, BJN34_30655, BJN34_30675, BJN34_31195, BJN34_32895, BJN34_35580, BJN34_36425; acetyl-CoA acyltransferase: BJN34_07715, BJN34_25000, BJN34_30655, BJN34_30675, BJN34_02835, BJN34_10010.
* Acetoacetyl-CoA <=> (R)-3-Hydroxybutanoyl-CoA. (R)-3-Hydroxybutanoyl-CoA + NADP+ <=> Acetoacetyl-CoA + NADPH + H+ (R01977, EC 1.1.1.36). Catalysed by acetoacetyl-CoA reductase: BJN34_07310, BJN34_11080.
* (R)-3-Hydroxybutanoyl-CoA <=> Crotonoyl-CoA. (R)-3-Hydroxybutanoyl-CoA <=> Crotonoyl-CoA + H2O (R03027, EC 4.2.1.55). Catalysed by 3-hydroxybutyryl-CoA dehydratase: BJN34_36195.
* 5-Oxopentanoate <=> Glutarate. 5-Oxopentanoate + NAD+ + H2O <=> Glutarate + NADH + H+ (R02401, EC 1.2.1.20). Catalysed by succinate-semialdehyde dehydrogenase / glutarate-semialdehyde dehydrogenase: gabD2 (BJN34_27570), BJN34_29545, BJN34_32645, gabD (BJN34_34485), BJN34_35690.
* Glutarate + 2-Oxoglutarate <=> (S)-2-Hydroxyglutarate + Succinate. Glutarate + 2-Oxoglutarate + Oxygen <=> (S)-2-Hydroxyglutarate + Succinate + CO2 (R12216, EC 1.14.11.64). Catalysed by glutarate dioxygenase: BJN34_08410.
* Glutarate <=> Glutaryl-CoA. Glutarate + Succinyl-CoA <=> Glutaryl-CoA + Succinate (R13035, EC 2.8.3.-). Catalysed by glutaryl-CoA transferase: BJN34_09995, BJN34_14910, BJN34_31200.
* Glutaryl-CoA <=> Crotonoyl-CoA. Glutaryl-CoA + Electron-transferring flavoprotein <=> Crotonoyl-CoA + Reduced electron-transferring flavoprotein + CO2 (R02488, EC 1.3.8.6). Catalysed by glutaryl-CoA dehydrogenase: BJN34_15175, BJN34_35995.
* L-Lysine <=> D-Lysine (R00460, EC 5.1.1.10). Catalysed by amino-acid racemase: BJN34_25560.
* D-Lysine <=> 6-Amino-2-oxohexanoate (R13034). Catalysed by D-lysine oxidase: BJN34_08790.
* Delta1-Piperideine-2-carboxylate <=> L-Pipecolate. L-Pipecolate + NADP+ <=> Delta1-Piperideine-2-carboxylate + NADPH + H+ (R02203, EC 1.5.1.1). Catalysed by 1-piperideine-2-carboxylate/1-pyrroline-2-carboxylate reductase [NAD(P)H]: BJN34_19590.
* L-2-Aminoadipate 6-semialdehyde <=> L-2-Aminoadipate (R13037). Catalysed by L-aminoadipate-semialdehyde dehydrogenase: BJN34_17915.
* Acetate <=> Acetyl-CoA. ATP + Acetate + CoA <=> AMP + Diphosphate + Acetyl-CoA (R00235, EC 6.2.1.1). Catalysed by acetyl-CoA synthetase: BJN34_06290, BJN34_09830, BJN34_13560, BJN34_22305, BJN34_27195, BJN34_31265.
* 10-Formyltetrahydrofolate <=> 5,10-Methenyltetrahydrofolate. 5,10-Methenyltetrahydrofolate + H2O <=> 10-Formyltetrahydrofolate + H+ (R01655, EC 3.5.4.9). Catalysed by methylenetetrahydrofolate dehydrogenase (NADP+) / methenyltetrahydrofolate cyclohydrolase: BJN34_06985.
* 5,10-Methenyltetrahydrofolate <=> 5,10-Methylenetetrahydrofolate. 5,10-Methylenetetrahydrofolate + NADP+ <=> 5,10-Methenyltetrahydrofolate + NADPH (R01220, EC 1.5.1.5). Catalysed by methylenetetrahydrofolate dehydrogenase (NADP+) / methenyltetrahydrofolate cyclohydrolase: BJN34_06985.
* 5,10-Methylenetetrahydrofolate <=> 5-Methyltetrahydrofolate. 5-Methyltetrahydrofolate + NAD+ <=> 5,10-Methylenetetrahydrofolate + NADH + H+ (R07168, EC 1.5.1.54). Catalysed by methylenetetrahydrofolate reductase (NADH): BJN34_01135.
* Naphthalene <=> cis-1,2-Dihydronaphthalene-1,2-diol. Naphthalene + Oxygen + NADH + H+ <=> cis-1,2-Dihydronaphthalene-1,2-diol + NAD+ (R02968, EC 1.14.12.12). Catalysed by naphthalene 1,2-dioxygenase ferredoxin component: BJN34_29230.
* (2R)-3-Sulfolactate <=> 3-Sulfopyruvate. (2R)-3-Sulfolactate + NAD+ <=> 3-Sulfopyruvate + NADH + H+ (R07136, EC 1.1.1.337, 1.1.1.37). Catalysed by malate dehydrogenase: BJN34_14110; L-2-hydroxycarboxylate dehydrogenase (NAD+): BJN34_35490.
* L-Aspartate <=> 4-Phospho-L-aspartate. ATP + L-Aspartate <=> ADP + 4-Phospho-L-aspartate (R00480, EC 2.7.2.4). Catalysed by aspartate kinase: BJN34_06425.
* 4-Phospho-L-aspartate <=> L-Aspartate 4-semialdehyde. L-Aspartate 4-semialdehyde + Orthophosphate + NADP+ <=> 4-Phospho-L-aspartate + NADPH + H+ (R02291, EC 1.2.1.11). Catalysed by aspartate-semialdehyde dehydrogenase: BJN34_14025.
* 2-Hydroxy-5-carboxymethylmuconate semialdehyde <=> 5-Carboxymethyl-2-hydroxymuconate. 2-Hydroxy-5-carboxymethylmuconate semialdehyde + NAD+ + H2O <=> 5-Carboxymethyl-2-hydroxymuconate + NADH + H+ (R04418, EC 1.2.1.60). Catalysed by 5-carboxymethyl-2-hydroxymuconic-semialdehyde dehydrogenase: BJN34_36445.
* 5-Carboxymethyl-2-hydroxymuconate <=> 5-Carboxy-2-oxohept-3-enedioate (R04379, EC 5.3.3.10). Catalysed by 5-carboxymethyl-2-hydroxymuconate isomerase: BJN34_27870, BJN34_30235.
* 3-Oxopropanoate <=> Acetyl-CoA. 3-Oxopropanoate + CoA + NAD+ <=> Acetyl-CoA + CO2 + NADH + H+ (R00705, EC 1.2.1.18, 1.2.1.27). Catalysed by malonate-semialdehyde dehydrogenase (acetylating) / methylmalonate-semialdehyde dehydrogenase: BJN34_01635, BJN34_19545, BJN34_23440, BJN34_27630.
* 3-Oxopropanoate <=> Acetyl-CoA. 3-Oxopropanoate + CoA + NADP+ <=> Acetyl-CoA + CO2 + NADPH + H+ (R00706, EC 1.2.1.18). Catalysed by malonate-semialdehyde dehydrogenase (acetylating) / methylmalonate-semialdehyde dehydrogenase: BJN34_01635, BJN34_19545, BJN34_23440, BJN34_27630.
* (S)-Malate <=> Pyruvate + CO2. (S)-Malate + NADP+ <=> Pyruvate + CO2 + NADPH + H+ (R00216, EC 1.1.1.40). Catalysed by malate dehydrogenase (oxaloacetate-decarboxylating)(NADP+): BJN34_05275, BJN34_16805.
* Phthalate <=> cis-4,5-Dihydroxycyclohexa-1(6),2-diene-1,2-dicarboxylate. Phthalate + Oxygen + NADH + H+ <=> cis-4,5-Dihydroxycyclohexa-1(6),2-diene-1,2-dicarboxylate + NAD+ (R03630, EC 1.14.12.7). Catalysed by phthalate 4,5-dioxygenase: BJN34_28850.
* Nitrite <=> Ammonia. Ammonia + 3 NADP+ + 2 H2O <=> Nitrite + 3 NADPH + 3 H+ (R00789, EC 1.7.1.4). Catalysed by nitrite reductase [NAD(P)H] large subunit: BJN34_25080.
* Thiosulfate <=> Sulfate. Thiosulfate + 5 H2O + 8 Ferricytochrome c <=> 2 Sulfate + 8 Ferrocytochrome c + 10 H+ (R10151). Catalysed by L-cysteine S-thiosulfotransferase: BJN34_19045; L-cysteine S-thiosulfotransferase: BJN34_19040; S-sulfosulfanyl-L-cysteine sulfohydrolase: BJN34_19030; sulfane dehydrogenase subunit SoxC: BJN34_19075, BJN34_22360; sulfur-oxidizing protein SoxY: BJN34_19060, BJN34_25275; sulfur-oxidizing protein SoxZ: BJN34_19055; S-disulfanyl-L-cysteine oxidoreductase SoxD: BJN34_19070, BJN34_22365.
* Anthranilate <=> Catechol. Anthranilate + Oxygen + NADH + H+ <=> Catechol + Ammonia + CO2 + NAD+ (R00823, EC 1.14.12.1). Catalysed by anthranilate 1,2-dioxygenase large subunit: BJN34_18175, BJN34_29480; anthranilate 1,2-dioxygenase small subunit: BJN34_18170, BJN34_29485; anthranilate 1,2-dioxygenase ferredoxin component: BJN34_18165.
* Anthranilate <=> Catechol. Anthranilate + Oxygen + NADPH + H+ <=> Catechol + Ammonia + CO2 + NADP+ (R00825, EC 1.14.12.1). Catalysed by anthranilate 1,2-dioxygenase large subunit: BJN34_18175, BJN34_29480; anthranilate 1,2-dioxygenase small subunit: BJN34_18170, BJN34_29485; anthranilate 1,2-dioxygenase ferredoxin component: BJN34_18165.
* Salicylate <=> 2,5-Dihydroxybenzoate. Salicylate + NADH + Oxygen + H+ <=> 2,5-Dihydroxybenzoate + NAD+ + H2O (R07709, EC 1.14.13.172). Catalysed by naphthalene 1,2-dioxygenase ferredoxin component: BJN34_29230; salicylate 5-hydroxylase large subunit: BJN34_29220; salicylate 5-hydroxylase small subunit: BJN34_29225.
* Salicylate <=> 2,5-Dihydroxybenzoate. Salicylate + NADPH + Oxygen + H+ <=> 2,5-Dihydroxybenzoate + NADP+ + H2O (R07710, EC 1.14.13.172). Catalysed by naphthalene 1,2-dioxygenase ferredoxin component: BJN34_29230; salicylate 5-hydroxylase large subunit: BJN34_29220; salicylate 5-hydroxylase small subunit: BJN34_29225.
* Hydrogen sulfide <=> Sulfur. Hydrogen sulfide + 2 Ferricytochrome c <=> Sulfur + 2 Ferrocytochrome c + 2 H+ (R09499, EC 1.8.2.3). Catalysed by sulfide dehydrogenase [flavocytochrome c] flavoprotein chain: BJN34_19090; cytochrome subunit of sulfide dehydrogenase: BJN34_19095.
* Acetaldehyde <=> Acetate. Acetaldehyde + NAD+ + H2O <=> Acetate + NADH + H+ (R00710, EC 1.2.1.3). Catalysed by aldehyde dehydrogenase (NAD+): BJN34_04215, BJN34_10135, BJN34_16080, BJN34_20190, BJN34_29530, BJN34_31670, BJN34_32995, BJN34_35430, BJN34_35700, BJN34_35750, BJN34_35755, BJN34_36030.
* Acetate <=> Acetyl-CoA. ATP + Acetate + CoA <=> ADP + Acetyl-CoA + Orthophosphate (R00229, EC 6.2.1.13). Catalysed by acetate---CoA ligase (ADP-forming): BJN34_09070, BJN34_12670, BJN34_22905, BJN34_24060, BJN34_25810, BJN34_32820, BJN34_32905, BJN34_35540, BJN34_35990.
* Acetaldehyde <=> Acetate. Acetaldehyde + NADP+ + H2O <=> Acetate + NADPH + H+ (R00711, EC 1.2.1.-). Catalysed by aldehyde dehydrogenase: BJN34_22230, BJN34_32360.
* Glycolaldehyde <=> Glycolate. Glycolaldehyde + NAD+ + H2O <=> Glycolate + NADH + H+ (R01333, EC 1.2.1.21). Catalysed by lactaldehyde dehydrogenase / glycolaldehyde dehydrogenase: BJN34_22315.
* Glycolate <=> Glyoxylate. Glycolate + NADP+ <=> Glyoxylate + NADPH + H+ (R00465, EC 1.1.1.79). Catalysed by glyoxylate/hydroxypyruvate/2-ketogluconate reductase: BJN34_13855, BJN34_28595; glyoxylate/hydroxypyruvate reductase: BJN34_00845, BJN34_25370.
* Glycolate <=> Glyoxylate. Glycolate + Oxygen <=> Glyoxylate + Hydrogen peroxide (R00475, EC 1.1.3.15). Catalysed by glycolate dehydrogenase FAD-linked subunit: BJN34_16520; glycolate dehydrogenase FAD-binding subunit: BJN34_16530; glycolate dehydrogenase iron-sulfur subunit: BJN34_16535.
* Glycolate <=> Glyoxylate. Glycolate + Acceptor <=> Glyoxylate + Reduced acceptor (R00476, EC 1.1.99.14). Catalysed by glycolate dehydrogenase FAD-linked subunit: BJN34_16520; glycolate dehydrogenase FAD-binding subunit: BJN34_16530; glycolate dehydrogenase iron-sulfur subunit: BJN34_16535.
* Glycolate <=> Glyoxylate. Glycolate + NAD+ <=> Glyoxylate + NADH + H+ (R00717, EC 1.1.1.29). Catalysed by glycerate dehydrogenase: BJN34_26850.
* Succinate <=> Succinyl-CoA. Succinyl-CoA + Acetate <=> Acetyl-CoA + Succinate (R10343, EC 2.8.3.18). Catalysed by succinyl-CoA:acetate CoA-transferase: BJN34_06925.
* Fumarate + Acetoacetate <=> 4-Fumarylacetoacetate. Acetoacetate + Fumarate <=> 4-Fumarylacetoacetate + H2O (R01364, EC 3.7.1.2). Catalysed by fumarylacetoacetase: BJN34_25905, BJN34_30010; fumarylacetoacetate (FAA) hydrolase: BJN34_00635.
* (S)-Malate <=> Glyoxylate. (S)-Malate + CoA <=> Acetyl-CoA + H2O + Glyoxylate (R00472, EC 2.3.3.9). Catalysed by malate synthase: BJN34_11285.
* Pyruvate <=> Phosphoenolpyruvate. ATP + Pyruvate <=> ADP + Phosphoenolpyruvate (R00200, EC 2.7.1.40). Catalysed by pyruvate kinase: BJN34_03420, BJN34_10910, BJN34_19245, BJN34_31365.
* Phosphonoacetaldehyde <=> Phosphonoacetate. Phosphonoacetaldehyde + NAD+ + H2O <=> Phosphonoacetate + NADH + H+ (R04251, EC 1.2.1.-). Catalysed by phosphonoacetaldehyde dehydrogenase: BJN34_32280.
* Phosphonoacetate <=> Acetate. Phosphonoacetate + H2O <=> Acetate + Orthophosphate (R00318, EC 3.11.1.2). Catalysed by phosphonoacetate hydrolase: BJN34_32285.
* Pyruvate <=> Acetyl-CoA. Pyruvate + CoA + NAD+ <=> Acetyl-CoA + CO2 + NADH + H+ (R00209, EC 1.2.1.104). Catalysed by pyruvate dehydrogenase E1 component: BJN34_07005, BJN34_30345, BJN34_30530; dihydrolipoyl dehydrogenase: BJN34_07020, BJN34_11840, BJN34_27160; pyruvate dehydrogenase E2 component (dihydrolipoyllysine-residue acetyltransferase): BJN34_07010, BJN34_20745.
* Pyruvate + Succinate semialdehyde <=> 2,4-Dihydroxyhept-2-enedioate. Succinate semialdehyde + Pyruvate <=> 2,4-Dihydroxyhept-2-enedioate (R01647, EC 4.1.2.52). Catalysed by 4-hydroxy-2-oxoheptanedioate aldolase: BJN34_27575, BJN34_30755, BJN34_35795.
* Succinate semialdehyde <=> Succinate. Succinate semialdehyde + NAD+ + H2O <=> Succinate + NADH + H+ (R00713, EC 1.2.1.16). Catalysed by succinate-semialdehyde dehydrogenase / glutarate-semialdehyde dehydrogenase: gabD2, BJN34_29545, BJN34_32645, gabD, BJN34_35690.
* Succinate semialdehyde <=> Succinate. Succinate semialdehyde + NADP+ + H2O <=> Succinate + NADPH + H+ (R00714, EC 1.2.1.16, 1.2.1.79). Catalysed by succinate-semialdehyde dehydrogenase / glutarate-semialdehyde dehydrogenase: gabD2, BJN34_29545, BJN34_32645, gabD, BJN34_35690.
* (S)-3-Hydroxybutanoyl-CoA <=> Acetoacetyl-CoA. (S)-3-Hydroxybutanoyl-CoA + NADP+ <=> Acetoacetyl-CoA + NADPH + H+ (R01976, EC 1.1.1.157). Catalysed by 3-hydroxybutyryl-CoA dehydrogenase: BJN34_01670, BJN34_05830, BJN34_29930.
* 4-Methylcatechol <=> 3-Methyl-cis,cis-hexadienedioate. 4-Methylcatechol + Oxygen <=> 3-Methyl-cis,cis-hexadienedioate (R05299, EC 1.13.11.1). Catalysed by catechol 1,2-dioxygenase: BJN34_08555, BJN34_18150, BJN34_26685.
* 3-Methyl-cis,cis-hexadienedioate <=> 3-Methylmuconolactone (R09229, EC 5.5.1.1). Catalysed by muconate cycloisomerase: BJN34_24340.
* Oxaloacetate <=> Phosphoenolpyruvate. GTP + Oxaloacetate <=> GDP + Phosphoenolpyruvate + CO2 (R00431, EC 4.1.1.32). Catalysed by phosphoenolpyruvate carboxykinase (GTP): BJN34_19795.
* Oxaloacetate <=> Phosphoenolpyruvate. ITP + Oxaloacetate <=> IDP + Phosphoenolpyruvate + CO2 (R00726, EC 4.1.1.32). Catalysed by phosphoenolpyruvate carboxykinase (GTP): BJN34_19795.
* Adipyl-CoA <=> 5-Carboxy-2-pentenoyl-CoA. Adipyl-CoA + FAD <=> 5-Carboxy-2-pentenoyl-CoA + FADH2 (R06943, EC 1.3.99.-). Catalysed by acyl-CoA dehydrogenase: BJN34_24075, BJN34_35075.
* L-Glutamate <=> L-Glutamine. 2 L-Glutamate + NADP+ <=> L-Glutamine + 2-Oxoglutarate + NADPH + H+ (R00114, EC 1.4.1.13). Catalysed by glutamate synthase (NADPH) large chain: BJN34_18380; glutamate synthase (NADPH) small chain: gltD.
* L-Glutamate <=> 2-Oxoglutarate. L-Glutamate + NAD+ + H2O <=> 2-Oxoglutarate + Ammonia + NADH + H+ (R00243, EC 1.4.1.2, 1.4.1.3). Catalysed by glutamate dehydrogenase (NAD(P)+): BJN34_02895; glutamate dehydrogenase: BJN34_06915.
* 2-Oxoglutarate <=> Succinyl-CoA. 2-Oxoglutarate + CoA + NAD+ <=> Succinyl-CoA + CO2 + NADH + H+ (R08549, EC 1.2.1.105). Catalysed by 2-oxoglutarate dehydrogenase E1 component: BJN34_11850; dihydrolipoyl dehydrogenase: BJN34_07020, BJN34_11840, BJN34_27160; 2-oxoglutarate dehydrogenase E2 component (dihydrolipoamide succinyltransferase): BJN34_11845.
* L-Glutamate <=> 4-Aminobutanoate. L-Glutamate <=> 4-Aminobutanoate + CO2 (R00261, EC 4.1.1.15). Catalysed by glutamate decarboxylase: BJN34_08885.
* 4-Aminobutanoate <=> Succinate semialdehyde. 4-Aminobutanoate + 2-Oxoglutarate <=> Succinate semialdehyde + L-Glutamate (R01648, EC 2.6.1.19). Catalysed by 4-aminobutyrate aminotransferase: BJN34_34490.
* L-Glutamate <=> L-Glutamyl-tRNA(Glu). tRNA(Glu) + L-Glutamate + ATP <=> L-Glutamyl-tRNA(Glu) + Diphosphate + AMP (R05578, EC 6.1.1.17). Catalysed by glutamyl-tRNA synthetase: BJN34_12280.
* L-Glutamyl-tRNA(Glu) <=> (S)-4-Amino-5-oxopentanoate. L-Glutamyl-tRNA(Glu) + NADPH + H+ <=> (S)-4-Amino-5-oxopentanoate + tRNA(Glu) + NADP+ (R04109, EC 1.2.1.70). Catalysed by glutamyl-tRNA reductase: BJN34_17880.
* (S)-4-Amino-5-oxopentanoate <=> 5-Aminolevulinate. 5-Aminolevulinate <=> (S)-4-Amino-5-oxopentanoate (R02272, EC 5.4.3.8). Catalysed by glutamate-1-semialdehyde 2,1-aminomutase: BJN34_04160.
* 5-Aminolevulinate <=> Porphobilinogen. 2 5-Aminolevulinate <=> Porphobilinogen + 2 H2O (R00036, EC 4.2.1.24). Catalysed by porphobilinogen synthase: BJN34_18495.
* Porphobilinogen <=> Hydroxymethylbilane. 4 Porphobilinogen + H2O <=> Hydroxymethylbilane + 4 Ammonia (R00084, EC 2.5.1.61). Catalysed by hydroxymethylbilane synthase: BJN34_15630.
* Hydroxymethylbilane <=> Uroporphyrinogen III. Hydroxymethylbilane <=> Uroporphyrinogen III + H2O (R03165, EC 4.2.1.75). Catalysed by uroporphyrinogen III methyltransferase / synthase: BJN34_15625.
* Uroporphyrinogen III <=> Precorrin 2. 2 S-Adenosyl-L-methionine + Uroporphyrinogen III <=> 2 S-Adenosyl-L-homocysteine + Precorrin 2 (R03194, EC 2.1.1.107). Catalysed by uroporphyrin-III C-methyltransferase: BJN34_16005; uroporphyrinogen III methyltransferase / synthase: BJN34_15625.
* Isocitrate <=> Glyoxylate. Isocitrate <=> Succinate + Glyoxylate (R00479, EC 4.1.3.1). Catalysed by isocitrate/methylisocitrate lyase: BJN34_11190, BJN34_11320.
* Isocitrate <=> 2-Oxoglutarate. Isocitrate + NAD+ <=> 2-Oxoglutarate + CO2 + NADH + H+ (R00709, EC 1.1.1.41). Catalysed by isocitrate dehydrogenase (NAD+): BJN34_26305.
* 3-Phospho-D-glycerate <=> 3-Phosphonooxypyruvate. 3-Phospho-D-glycerate + NAD+ <=> 3-Phosphonooxypyruvate + NADH + H+ (R01513, EC 1.1.1.95). Catalysed by D-3-phosphoglycerate dehydrogenase / 2-oxoglutarate reductase: BJN34_19800, BJN34_25220.
* Glycerone phosphate <=> Methylglyoxal. Glycerone phosphate <=> Methylglyoxal + Orthophosphate (R01016, EC 4.2.3.3). Catalysed by methylglyoxal synthase: BJN34_04950.
* D-Ribose 5-phosphate <=> 5-Phospho-alpha-D-ribose 1-diphosphate. ATP + D-Ribose 5-phosphate <=> AMP + 5-Phospho-alpha-D-ribose 1-diphosphate (R01049, EC 2.7.6.1). Catalysed by ribose-phosphate pyrophosphokinase: BJN34_02315.
* D-Lysine <=> 6-Amino-2-oxohexanoate. D-Lysine + 2-Oxo acid <=> 6-Amino-2-oxohexanoate + D-Amino acid (R02851, EC 2.6.1.21). Catalysed by D-alanine transaminase: BJN34_13510.
* Delta1-Piperideine-2-carboxylate <=> L-Pipecolate. L-Pipecolate + NAD+ <=> Delta1-Piperideine-2-carboxylate + NADH + H+ (R02201, EC 1.5.1.1). Catalysed by 1-piperideine-2-carboxylate/1-pyrroline-2-carboxylate reductase [NAD(P)H]: BJN34_19590.
* L-Serine <=> O-Acetyl-L-serine. L-Serine + Acetyl-CoA <=> O-Acetyl-L-serine + CoA (R00586, EC 2.3.1.30). Catalysed by serine O-acetyltransferase: BJN34_06380.
* Hydrogen sulfide + O-Acetyl-L-serine <=> Acetate + L-Cysteine. O-Acetyl-L-serine + Hydrogen sulfide <=> L-Cysteine + Acetate (R00897, EC 2.5.1.47). Catalysed by cysteine synthase: BJN34_10070, BJN34_34205.
* L-Serine <=> 5,10-Methylenetetrahydromethanopterin. L-Serine + 5,6,7,8-Tetrahydromethanopterin <=> 5,10-Methylenetetrahydromethanopterin + Glycine + H2O (R09099, EC 2.1.2.1). Catalysed by glycine hydroxymethyltransferase: glyA.
* 2-Phospho-D-glycerate <=> 3-Phospho-D-glycerate (R01518, EC 5.4.2.11). Catalysed by 2,3-bisphosphoglycerate-dependent phosphoglycerate mutase: gpmA (BJN34_02125); 2,3-bisphosphoglycerate-dependent phosphoglycerate mutase: BJN34_03045.
* 6-Phospho-D-gluconate <=> 6-Phospho-2-dehydro-D-gluconate. 6-Phospho-D-gluconate + NAD+ <=> 6-Phospho-2-dehydro-D-gluconate + NADH + H+ (R02032, EC 1.1.1.43). Catalysed by phosphogluconate 2-dehydrogenase: BJN34_28480.
* 6-Phospho-D-gluconate <=> 6-Phospho-2-dehydro-D-gluconate. 6-Phospho-D-gluconate + NADP+ <=> 6-Phospho-2-dehydro-D-gluconate + NADPH + H+ (R02034, EC 1.1.1.43). Catalysed by phosphogluconate 2-dehydrogenase: BJN34_28480.
* alpha-D-Glucose 6-phosphate <=> beta-D-Fructose 6-phosphate (R02740, EC 5.3.1.9). Catalysed by glucose-6-phosphate isomerase: BJN34_01880, BJN34_07595, BJN34_29375.
* Toluate <=> cis-1,2-Dihydroxy-4-methylcyclohexa-3,5-diene-1-carboxylate. Toluate + Oxygen + NADPH + H+ <=> cis-1,2-Dihydroxy-4-methylcyclohexa-3,5-diene-1-carboxylate + NADP+ (R05291, EC 1.14.12.-). Catalysed by benzoate/toluate 1,2-dioxygenase subunit alpha: benA; benzoate/toluate 1,2-dioxygenase subunit beta: benB; benzoate/toluate 1,2-dioxygenase reductase component: benC.
* cis-1,2-Dihydroxy-4-methylcyclohexa-3,5-diene-1-carboxylate <=> 4-Methylcatechol. cis-1,2-Dihydroxy-4-methylcyclohexa-3,5-diene-1-carboxylate + NADP+ <=> 4-Methylcatechol + CO2 + NADPH + H+ (R05293, EC 1.3.1.67). Catalysed by dihydroxycyclohexadiene carboxylate dehydrogenase: benD.
* Homogentisate <=> 4-Maleylacetoacetate. Homogentisate + Oxygen <=> 4-Maleylacetoacetate (R02519, EC 1.13.11.5). Catalysed by homogentisate 1,2-dioxygenase: BJN34_30015.
* 4-Maleylacetoacetate <=> 4-Fumarylacetoacetate (R03181, EC 5.2.1.2). Catalysed by maleylacetoacetate isomerase: BJN34_02270, BJN34_30900.
* Benzene-1,2,4-triol <=> 2-Maleylacetate. Benzene-1,2,4-triol + Oxygen <=> 2-Maleylacetate (R03891, EC 1.13.11.37). Catalysed by hydroxyquinol 1,2-dioxygenase: BJN34_06480, BJN34_26010, BJN34_28970, BJN34_30600.
* Benzene-1,2,4-triol <=> 3-Hydroxy-cis,cis-muconate. Benzene-1,2,4-triol + Oxygen <=> 3-Hydroxy-cis,cis-muconate (R04061, EC 1.13.11.37). Catalysed by hydroxyquinol 1,2-dioxygenase: BJN34_06480, BJN34_26010, BJN34_28970, BJN34_30600.
* 2,5-Dihydroxybenzoate <=> Maleylpyruvate. 2,5-Dihydroxybenzoate + Oxygen <=> Maleylpyruvate (R02656, EC 1.13.11.4). Catalysed by gentisate 1,2-dioxygenase: BJN34_30445, BJN34_30910.
* 3-Fumarylpyruvate <=> Fumarate + Pyruvate. 3-Fumarylpyruvate + H2O <=> Fumarate + Pyruvate (R01085, EC 3.7.1.20, 3.7.1.5). Catalysed by acylpyruvate hydrolase: BJN34_34330; fumarylpyruvate hydrolase: BJN34_02265, BJN34_30905.
* 4-Hydroxybenzoate <=> Phenol. 4-Hydroxybenzoate <=> Phenol + CO2 (R01238, EC 4.1.1.61). Catalysed by flavin prenyltransferase: BJN34_17905.
* 3,4-Dihydroxybenzoate <=> 3-Carboxy-cis,cis-muconate. 3,4-Dihydroxybenzoate + Oxygen <=> 3-Carboxy-cis,cis-muconate (R01631, EC 1.13.11.3). Catalysed by protocatechuate 3,4-dioxygenase, alpha subunit: BJN34_33855; protocatechuate 3,4-dioxygenase, beta subunit: BJN34_33860.
* 3,4-Dihydroxybenzoate <=> 4-Carboxy-2-hydroxymuconate semialdehyde. 3,4-Dihydroxybenzoate + Oxygen <=> 4-Carboxy-2-hydroxymuconate semialdehyde (R01632, EC 1.13.11.8). Catalysed by protocatechuate 4,5-dioxygenase, beta chain: BJN34_26380.
* Formate <=> CO2. Formate + NAD+ <=> H+ + CO2 + NADH (R00519, EC 1.17.1.9). Catalysed by formate dehydrogenase: BJN34_25960; formate dehydrogenase major subunit: BJN34_03685, BJN34_15715, BJN34_30070; formate dehydrogenase iron-sulfur subunit: BJN34_03680, BJN34_15710, BJN34_31340; formate dehydrogenase subunit delta: BJN34_03695; formate dehydrogenase subunit gamma: BJN34_03675, BJN34_15700, BJN34_31345; formate dehydrogenase beta subunit: BJN34_30075.
* 4-Hydroxybenzoate <=> 3,4-Dihydroxybenzoate. 4-Hydroxybenzoate + Oxygen + NADPH + H+ <=> 3,4-Dihydroxybenzoate + NADP+ + H2O (R01298, EC 1.14.13.2). Catalysed by p-hydroxybenzoate 3-monooxygenase: BJN34_33835.
* Benzoyl-CoA <=> 2,3-Epoxy-2,3-dihydrobenzoyl-CoA. Benzoyl-CoA + NADPH + H+ + Oxygen <=> 2,3-Epoxy-2,3-dihydrobenzoyl-CoA + NADP+ + H2O (R09555, EC 1.14.13.208). Catalysed by benzoyl-CoA 2,3-epoxidase subunit A: BJN34_07180, BJN34_32090; benzoyl-CoA 2,3-epoxidase subunit B: BJN34_07185, BJN34_32095.
* 4-Hydroxybenzoate <=> 4-Hydroxybenzoyl-CoA. 4-Hydroxybenzoyl-CoA + H2O <=> 4-Hydroxybenzoate + CoA (R01301, EC 3.1.2.23). Catalysed by 4-hydroxybenzoyl-CoA thioesterase: BJN34_13170, BJN34_23985, BJN34_29265.
* Benzoate <=> Benzoyl-CoA. ATP + Benzoate + CoA <=> AMP + Diphosphate + Benzoyl-CoA (R01422, EC 6.2.1.25). Catalysed by benzoate-CoA ligase: BJN34_07200, BJN34_32120.
* 2,3-Dihydroxybenzoate <=> Catechol. 2,3-Dihydroxybenzoate <=> Catechol + CO2 (R00821, EC 4.1.1.46). Catalysed by 2,3-dihydroxybenzoate decarboxylase: BJN34_29435.
* 3-Hydroxybenzoate <=> 2,5-Dihydroxybenzoate. 3-Hydroxybenzoate + Oxygen + NADH + H+ <=> 2,5-Dihydroxybenzoate + NAD+ + H2O (R02589, EC 1.14.13.24). Catalysed by 3-hydroxybenzoate 6-monooxygenase: BJN34_30895.
